Retinol metabolism in Homo sapiens
Subsystem of blankName (saracardoso/Metabolic_Models), a genome-scale metabolic model of Homo sapiens. It holds 63 reactions and 99 genes.

1. MAR06632, EC 1.1.1.300
   NADP+ + retinol => H+ + NADPH + retinal  (endoplasmic reticulum)
   Genes: RDH11 or DHRS9 or RDH8 or RDH10 or RDH12 or DHRS3

2. MAR06647, EC 1.2.1.36
   H2O + NAD+ + retinal => 2 H+ + NADH + retinoate  (endoplasmic reticulum)
   Genes: ALDH1A2 or ALDH1A1 Closed in the default model.

3. MAR06658, EC 1.14.14.1
   H+ + NADPH + O2 + retinoate => 18-hydroxy-all-trans-retinoate + H2O + NADP+  (endoplasmic reticulum)
   Genes: CYP3A43 or CYP2D6 or CYP3A5 or CYP2C18 or CYP2E1 or CYP2J2 or CYP19A1 or CYP1B1 or CYP2C9 or CYP2C8 or CYP1A1 or CYP1A2 or CYP4B1 or CYP2U1 or CYP3A4 or CYP3A7 or CYP2C19 or CYP2S1 or CYP4F11 or CYP4Z1 or CYP4F12 or CYP4X1 or CYP4F8 or CYP2B6 or CYP2F1 or CYP2A13 or CYP2A7 or CYP2A6
   Evidence: PMID 12091498, 10823918

4. MAR06660
   9-cis-retinoate <=> retinoate  (endoplasmic reticulum)
   Evidence: PMID 9647871

5. MAR06662
   13-cis-retinoate <=> retinoate  (endoplasmic reticulum)
   Evidence: PMID 9647871

6. MAR06674, EC 1.2.1.36
   13-cis-retinal + H2O + NAD+ <=> 2 H+ + NADH + retinoate  (endoplasmic reticulum)
   Genes: ALDH1A2 or ALDH1A1
   Evidence: PMID 10559215

7. MAR06701, EC 1.14.-.-
   H+ + NADPH + O2 + retinoate => 4-hydroxy-all-trans-retinoate + H2O + NADP+  (endoplasmic reticulum)
   Genes: CYP26A1

8. MAR06703, EC 1.14.-.-
   4-hydroxy-all-trans-retinoate + H+ + NADPH + O2 => 4-oxo-all-trans-retinoate + 2 H2O + NADP+  (endoplasmic reticulum)
   Genes: CYP26B1

9. MAR08713, EC 2.4.1.17
   retinoate + UDP-glucuronate => retinoyl-glucuronide + UDP  (endoplasmic reticulum)
   Genes: UGT1A1 or UGT1A8 or UGT1A10

10. MAR06649, EC 1.14.14.1
   H+ + NADPH + O2 + retinal => 4-OH-retinal + H2O + NADP+  (endoplasmic reticulum)
   Genes: CYP1A2
   Evidence: PMID 9647871

11. MAR06650
   retinal => 9-cis-retinal  (endoplasmic reticulum)
   Genes: RBP2 or RBP1
   Evidence: PMID 9647871 Closed in the default model.

12. MAR06652, EC 1.2.1.36
   9-cis-retinal + H2O + NAD+ <=> 9-cis-retinoate + 2 H+ + NADH  (endoplasmic reticulum)
   Genes: ALDH1A2 or ALDH1A1
   Evidence: PMID 11007799, 11279029, 10559215

13. MAR06665, EC 1.14.-.-
   9-cis-retinoate + NADPH + O2 => 4-oxo-9-cis-retinoate + H+ + H2O + NADP+  (endoplasmic reticulum)
   Genes: CYP26B1
   Evidence: PMID 12091498, 10823918

14. MAR06669, EC 2.4.1.17
   4-oxo-9-cis-retinoate + UDP-glucuronate => 4-oxo-9-cis-retinoyl-beta-glucuronide + UDP  (endoplasmic reticulum)
   Genes: UGT2B10 or UGT2A3 or UGT2B28 or UGT3A1 or UGT2B4 or UGT1A6 or UGT3A2 or UGT2B7 or UGT2A1 or UGT2B15 or UGT2B17 or UGT2B11 or UGT1A5 or UGT1A9 or UGT1A1 or UGT1A8 or UGT1A10 or UGT1A3 or UGT1A7 or UGT1A4
   Evidence: PMID 8295481

15. MAR06654, EC 1.14.14.1
   9-cis-retinal + H+ + NADPH + O2 => 4-OH-9-cis-retinal + H2O + NADP+  (endoplasmic reticulum)
   Genes: CYP1A2
   Evidence: PMID 9647871

16. MAR06656, EC 1.14.14.1
   4-OH-9-cis-retinal + H+ + NADPH + O2 => 4-oxo-9-cis-retinal + 2 H2O + NADP+  (endoplasmic reticulum)
   Genes: CYP1A2

17. MAR06633, EC 1.1.1.1, 1.1.1.105
   NAD+ + retinol => H+ + NADH + retinal  (endoplasmic reticulum)
   Genes: HSD17B6 or RDH5 or ADHFE1 or SDR16C5 or ADH6 or ADH1A or ADH7 or ADH1B or ADH5 or ADH4 or ADH1C Closed in the default model.

18. MAR06636, EC 3.1.1.1, 3.1.1.3
   H2O + retinyl-ester => H+ + retinol + fatty acid pool  (cytosol)
   Genes: PNPLA4 or LIPE or PNPLA3 or LIPG or AADAC or DAGLA or RBP4 or CES5A or DAGLB or LIPC or CEL or CES3 or CES2 or PNLIP or PNPLA2 or LIPF or PNLIPRP1 or CES1 or PNLIPRP3 or PNLIPRP2 Closed in the default model.

19. MAR06630, EC 1.1.1.300
   NADP+ + retinol => H+ + NADPH + retinal  (cytosol)
   Genes: RDH11 or DHRS9 or RDH8 or RDH10 or RDH12 or DHRS3 Closed in the default model.

20. MAR06646, EC 1.2.1.36
   H2O + NAD+ + retinal => 2 H+ + NADH + retinoate  (cytosol)
   Genes: ALDH1A2 or ALDH1A1 Closed in the default model.

21. MAR06657, EC 1.14.14.1
   H+ + NADPH + O2 + retinoate => 18-hydroxy-all-trans-retinoate + H2O + NADP+  (cytosol)
   Genes: CYP3A43 or CYP2D6 or CYP3A5 or CYP2C18 or CYP2E1 or CYP2J2 or CYP19A1 or CYP1B1 or CYP2C9 or CYP2C8 or CYP1A1 or CYP1A2 or CYP4B1 or CYP2U1 or CYP3A4 or CYP3A7 or CYP2C19 or CYP2S1 or CYP4F11 or CYP4Z1 or CYP4F12 or CYP4X1 or CYP4F8 or CYP2B6 or CYP2F1 or CYP2A13 or CYP2A7 or CYP2A6
   Evidence: PMID 12091498, 10823918

22. MAR06700, EC 1.14.-.-
   H+ + NADPH + O2 + retinoate => 4-hydroxy-all-trans-retinoate + H2O + NADP+  (cytosol)
   Genes: CYP26A1

23. MAR06702, EC 1.14.-.-
   4-hydroxy-all-trans-retinoate + H+ + NADPH + O2 => 4-oxo-all-trans-retinoate + 2 H2O + NADP+  (cytosol)
   Genes: CYP26B1

24. MAR08698
   2 H+ + NADPH + retinoate => H2O + NADP+ + retinal  (cytosol) Closed in the default model.

25. MAR06648, EC 1.14.14.1
   H+ + NADPH + O2 + retinal => 4-OH-retinal + H2O + NADP+  (cytosol)
   Genes: CYP1A2
   Evidence: PMID 9647871

26. MAR06651
   retinal => 11-cis-retinal  (cytosol)
   Genes: RBP2 or RBP1

27. MAR06638, EC 1.1.1.105
   11-cis-retinal + H+ + NADH => 11-cis-retinol + NAD+  (cytosol)
   Genes: HSD17B6 or RDH5 or RDH16 or RLBP1 or DHRS4 or SDR16C5 or DHRS4L2 or RBP3 Closed in the default model.

28. MAR08711
   11-cis-retinol <=> retinol  (cytosol)

29. MAR06631, EC 1.1.1.1, 1.1.1.105
   NAD+ + retinol => H+ + NADH + retinal  (cytosol)
   Genes: HSD17B6 or RDH5 or ADHFE1 or SDR16C5 or ADH6 or ADH1A or ADH7 or ADH1B or ADH5 or ADH4 or ADH1C Closed in the default model.

30. MAR06672
   13-cis-retinal <=> retinal  (cytosol)
   Evidence: PMID 9647871

31. MAR06690
   APE + H+ + H2O <=> PE-LD pool + retinal  (cytosol)

32. MAR06691
   A2PE-H2 + H2O <=> APE + H+ + retinal  (cytosol)

33. MAR06634, EC 1.14.-.-
   NADPH + O2 + retinol => 4-oxoretinol + H+ + H2O + NADP+  (cytosol)
   Genes: CYP26A1

34. MAR06641, EC 1.14.-.-
   H+ + NADPH + O2 + retinol => 4-hydroxyvitamin A1 + H2O + NADP+  (cytosol)
   Genes: CYP26B1
   Evidence: PMID 9581846

35. MAR06643
   retinol => 9-cis-retinol  (cytosol)
   Genes: RBP2 or RBP1

36. MAR06645
   retinol => 13-cis-retinol  (cytosol)
   Genes: RBP2 or RBP1 Closed in the default model.

37. MAR08709, EC 1.1.1.105
   11-cis-retinal + H+ + NADPH => 11-cis-retinol + NADP+  (cytosol)
   Genes: HSD17B6 or RDH5 or RDH16 or RLBP1 or DHRS4 or SDR16C5 or DHRS4L2 or RBP3 Closed in the default model.

38. MAR08700
   H+ + NADPH + O2 + retinoate => 4-hydroxyretinoic acid + H2O + NADP+  (cytosol)
   Genes: CYP2J2 or CYP2C9 or CYP2C8 Closed in the default model.

39. MAR06637, EC 3.1.1.64
   H2O + retinyl-ester => 11-cis-retinol + H+ + fatty acid pool  (cytosol)
   Genes: RPE65 Closed in the default model.

40. MAR06642, EC 1.14.-.-
   H+ + NADPH + O2 + retinol => 4-hydroxyvitamin A1 + H2O + NADP+  (endoplasmic reticulum)
   Genes: CYP26B1
   Evidence: PMID 9581846

41. MAR06644, EC 1.1.1.105
   9-cis-retinal + H+ + NADH => 9-cis-retinol + NAD+  (cytosol)
   Genes: HSD17B6 or RDH5 or RDH16 or RLBP1 or DHRS4 or SDR16C5 or DHRS4L2 or RBP3 Closed in the default model.

42. MAR06653, EC 1.14.14.1
   9-cis-retinal + H+ + NADPH + O2 => 4-OH-9-cis-retinal + H2O + NADP+  (cytosol)
   Genes: CYP1A2
   Evidence: PMID 9647871 Closed in the default model.

43. MAR06655, EC 1.14.14.1
   4-OH-9-cis-retinal + H+ + NADPH + O2 => 4-oxo-9-cis-retinal + 2 H2O + NADP+  (cytosol)
   Genes: CYP1A2

44. MAR06659
   9-cis-retinoate => retinoate  (cytosol)
   Evidence: PMID 9647871 Closed in the default model.

45. MAR06664, EC 1.14.-.-
   9-cis-retinoate + NADPH + O2 => 4-oxo-9-cis-retinoate + H+ + H2O + NADP+  (cytosol)
   Genes: CYP26B1
   Evidence: PMID 12091498, 10823918

46. MAR06668, EC 2.4.1.17
   4-oxo-9-cis-retinoate + UDP-glucuronate <=> 4-oxo-9-cis-retinoyl-beta-glucuronide + UDP  (cytosol)
   Genes: UGT2B10 or UGT2A3 or UGT2B28 or UGT3A1 or UGT2B4 or UGT1A6 or UGT3A2 or UGT2B7 or UGT2A1 or UGT2B15 or UGT2B17 or UGT2B11 or UGT1A5 or UGT1A9 or UGT1A1 or UGT1A8 or UGT1A10 or UGT1A3 or UGT1A7 or UGT1A4
   Evidence: PMID 8295481

47. MAR06673
   13-cis-retinal => retinal  (endoplasmic reticulum)
   Evidence: PMID 9647871 Closed in the default model.

48. MAR06675, EC 1.2.1.36
   13-cis-retinal + H2O + NAD+ => 13-cis-retinoate + 2 H+ + NADH  (cytosol)
   Genes: ALDH1A2 or ALDH1A1
   Evidence: PMID 10559215, 11007799 Closed in the default model.

49. MAR06661
   13-cis-retinoate => retinoate  (cytosol)
   Genes: GSTM1
   Evidence: PMID 9647871 Closed in the default model.

50. MAR06679, EC 2.4.1.17
   13-cis-retinoate + UDP-glucuronate => 13-cis-retinoyl-glucuronide + UDP  (cytosol)
   Genes: UGT2B10 or UGT2A3 or UGT2B28 or UGT3A1 or UGT2B4 or UGT1A6 or UGT3A2 or UGT2B7 or UGT2A1 or UGT2B15 or UGT2B17 or UGT2B11 or UGT1A5 or UGT1A9 or UGT1A1 or UGT1A8 or UGT1A10 or UGT1A3 or UGT1A7 or UGT1A4
   Evidence: PMID 10702251

51. MAR06687, EC 1.14.-.-
   13-cis-retinoate + H+ + NADPH + O2 => 5,8-epoxy-13-cis-retinoate + H2O + NADP+  (cytosol)
   Genes: CYP26B1
   Evidence: PMID 11221542

52. MAR06676, EC 1.2.1.36
   13-cis-retinal + H2O + NAD+ => 13-cis-retinoate + 2 H+ + NADH  (endoplasmic reticulum)
   Genes: ALDH1A2 or ALDH1A1
   Evidence: PMID 10559215, 11007799 Closed in the default model.

53. MAR06680, EC 2.4.1.17
   13-cis-retinoate + UDP-glucuronate => 13-cis-retinoyl-beta-D-glucuronide + UDP  (endoplasmic reticulum)
   Genes: UGT2B10 or UGT2A3 or UGT2B28 or UGT3A1 or UGT2B4 or UGT1A6 or UGT3A2 or UGT2B7 or UGT2A1 or UGT2B15 or UGT2B17 or UGT2B11 or UGT1A5 or UGT1A9 or UGT1A1 or UGT1A8 or UGT1A10 or UGT1A3 or UGT1A7 or UGT1A4
   Evidence: PMID 10702251

54. MAR06682, EC 1.14.-.-
   13-cis-retinoate + H+ + NADPH + O2 => 4-oxo-13-cis-retinoate + H2O + NADP+  (endoplasmic reticulum)
   Genes: CYP26B1
   Evidence: PMID 12091498, 10823918

55. MAR08717, EC 2.4.1.17
   13-cis-retinoate + UDP-glucuronate => 13-cis-retinoyl-glucuronide + UDP  (endoplasmic reticulum)
   Genes: UGT1A1 or UGT1A8 or UGT1A10 Closed in the default model.

56. MAR06677, EC 1.14.-.-
   13-cis-retinal + H+ + NADPH + O2 => 4-OH-13-cis-retinal + H2O + NADP+  (cytosol)
   Genes: CYP26A1
   Evidence: PMID 9647871

57. MAR06678, EC 1.14.-.-
   13-cis-retinal + H+ + NADPH + O2 => 4-OH-13-cis-retinal + H2O + NADP+  (endoplasmic reticulum)
   Genes: CYP26A1
   Evidence: PMID 9647871

58. MAR06692
   A2PE-H2 + FAD <=> A2PE + FADH2  (cytosol)

59. MAR06693
   A2PE + H2O <=> H+ + N-retinylidene-N-retinylethanolamine + phosphatidate-LD-PE pool  (cytosol)

60. MAR08697, EC 3.1.6.14
   beta-carotene + O2 => 2 retinal  (cytosol)
   Genes: BCO1

61. MAR08699
   13-cis-retinal + H2O + NADP+ => 13-cis-retinoate + 2 H+ + NADPH  (cytosol) Closed in the default model.

62. MAR08702
   9-cis-retinal => retinal  (cytosol) Closed in the default model.

63. MAR08710, EC 1.1.1.315
   13-cis-retinal + H+ + NADH => 13-cis-retinol + NAD+  (cytosol)
   Genes: RDH5 Closed in the default model.